Mus musculus (SchroederLabWSU/ecMMU1868-TPS): Fructose and mannose metabolism
Organism: Mus musculus
66 reactions and 31 genes.

1. Fucokinase (FK), EC 2.7.1.52
   Adenosine Triphosphate + L-Fucose => Adenosine Diphosphate + L-Fucose 1-Phosphate + Proton  (cytoplasm)
   Genes: Fcsk

2. Fucose-1-phosphate guanylyltransferase (F1PGT_EXP_1), EC 2.7.7.30
   L-Fucose 1-Phosphate + Guanosine-5'-Triphosphate + Proton => Guanosine-5'-Diphosphate-L-Fucose + Diphosphate  (cytoplasm)
   Genes: Fpgt

3. Fucose-1-phosphate guanylyltransferase (reversible) (F1PGT_REV_EXP_1), EC 2.7.7.30
   Guanosine-5'-Diphosphate-L-Fucose + Diphosphate => L-Fucose 1-Phosphate + Guanosine-5'-Triphosphate + Proton  (cytoplasm)
   Genes: Fpgt

4. Fucose-1-phosphate guanylyltransferase (F1PGT_EXP_2), EC 2.7.7.30
   L-Fucose 1-Phosphate + Guanosine-5'-Triphosphate + Proton => Guanosine-5'-Diphosphate-L-Fucose + Diphosphate  (cytoplasm)
   Genes: Tnni3k

5. Fucose-1-phosphate guanylyltransferase (reversible) (F1PGT_REV_EXP_2), EC 2.7.7.30
   Guanosine-5'-Diphosphate-L-Fucose + Diphosphate => L-Fucose 1-Phosphate + Guanosine-5'-Triphosphate + Proton  (cytoplasm)
   Genes: Tnni3k

6. Mannose 1 phosphate guanylyltransferase (MAN1PT_EXP_1), EC 2.7.7.13
   Guanosine-5'-Triphosphate + Proton + D-Mannose 1-Phosphate => Guanosine-Diphosphate-Alpha-D-Mannose + Diphosphate  (cytoplasm)
   Genes: Gmppa

7. GDP-D-mannose dehydratase (GMAND), EC 4.2.1.47
   Guanosine-Diphosphate-Alpha-D-Mannose => Guanosine-5'-Diphosphate-4-Dehydro-6-Deoxy-Alpha-D-Mannose + Water  (cytoplasm)
   Genes: Gmds

8. GDP-L-fucose synthase (GFUCS), EC 1.1.1.271
   Guanosine-5'-Diphosphate-4-Dehydro-6-Deoxy-Alpha-D-Mannose + Proton + Nicotinamide Adenine Dinucleotide Phosphate - Reduced => Guanosine-5'-Diphosphate-L-Fucose + Nicotinamide Adenine Dinucleotide Phosphate  (cytoplasm)
   Genes: Gfus

9. Mannose 1 phosphate guanylyltransferase (MAN1PT_EXP_2), EC 2.7.7.13
   Guanosine-5'-Triphosphate + Proton + D-Mannose 1-Phosphate => Guanosine-Diphosphate-Alpha-D-Mannose + Diphosphate  (cytoplasm)
   Genes: Gmppb

10. Hexokinase (D-mannose:ATP) (HEX4_EXP_1), EC 2.7.1.1, 2.7.1.7
   Adenosine Triphosphate + D-Mannose => Adenosine Diphosphate + Proton + D-Mannose 6-Phosphate  (cytoplasm)
   Genes: Hk1

11. Mannose-6-phosphate isomerase (MAN6PI), EC 5.3.1.8
   D-Mannose 6-Phosphate => D-Fructose 6-Phosphate  (cytoplasm)
   Genes: Mpi

12. Mannose-6-phosphate isomerase (reversible) (MAN6PI_REV), EC 5.3.1.8
   D-Fructose 6-Phosphate => D-Mannose 6-Phosphate  (cytoplasm)
   Genes: Mpi

13. Phosphomannomutase (reversible) (PMANM_REV_EXP_1), EC 5.4.2.8
   D-Mannose 6-Phosphate => D-Mannose 1-Phosphate  (cytoplasm)
   Genes: Pmm1

14. Mannose-1-phosphate guanylyltransferase (GDP) (MAN1PT2_EXP_1), EC 2.7.7.22
   Guanosine-5'-Diphosphate + Proton + D-Mannose 1-Phosphate => Guanosine-Diphosphate-Alpha-D-Mannose + Orthophosphate  (cytoplasm)
   Genes: Gmppa

15. Mannose-1-phosphate guanylyltransferase (GDP) (MAN1PT2_EXP_2), EC 2.7.7.22
   Guanosine-5'-Diphosphate + Proton + D-Mannose 1-Phosphate => Guanosine-Diphosphate-Alpha-D-Mannose + Orthophosphate  (cytoplasm)
   Genes: Gmppb

16. Phosphomannomutase (PMANM_EXP_1), EC 5.4.2.8
   D-Mannose 1-Phosphate => D-Mannose 6-Phosphate  (cytoplasm)
   Genes: Pmm1

17. Phosphomannomutase (reversible) (PMANM_REV_EXP_2), EC 5.4.2.8
   D-Mannose 6-Phosphate => D-Mannose 1-Phosphate  (cytoplasm)
   Genes: Pgm2

18. Phosphomannomutase (PMANM_EXP_2), EC 5.4.2.8
   D-Mannose 1-Phosphate => D-Mannose 6-Phosphate  (cytoplasm)
   Genes: Pgm2

19. Phosphomannomutase (reversible) (PMANM_REV_EXP_3), EC 5.4.2.8
   D-Mannose 6-Phosphate => D-Mannose 1-Phosphate  (cytoplasm)
   Genes: Pmm2

20. Phosphomannomutase (PMANM_EXP_3), EC 5.4.2.8
   D-Mannose 1-Phosphate => D-Mannose 6-Phosphate  (cytoplasm)
   Genes: Pmm2

21. 6 phosphofructo 2 kinase (PFK26_EXP_1), EC 2.7.1.105
   Adenosine Triphosphate + D-Fructose 6-Phosphate => Adenosine Diphosphate + Beta-D-Fructofuranose 2,6-Bisphosphate + Proton  (cytoplasm)
   Genes: Pfkfb4

22. Fructose 2 6 bisphosphate 2 phosphatase (FBP26_EXP_1), EC 3.1.3.46
   Beta-D-Fructofuranose 2,6-Bisphosphate + Water => D-Fructose 6-Phosphate + Orthophosphate  (cytoplasm)
   Genes: Fbp1

23. 6 phosphofructo 2 kinase (PFK26_EXP_2), EC 2.7.1.105
   Adenosine Triphosphate + D-Fructose 6-Phosphate => Adenosine Diphosphate + Beta-D-Fructofuranose 2,6-Bisphosphate + Proton  (cytoplasm)
   Genes: Pfkfb1

24. Fructose 2 6 bisphosphate 2 phosphatase (FBP26_EXP_2), EC 3.1.3.46
   Beta-D-Fructofuranose 2,6-Bisphosphate + Water => D-Fructose 6-Phosphate + Orthophosphate  (cytoplasm)
   Genes: Pfkfb4

25. 6 phosphofructo 2 kinase (PFK26_EXP_3), EC 2.7.1.105
   Adenosine Triphosphate + D-Fructose 6-Phosphate => Adenosine Diphosphate + Beta-D-Fructofuranose 2,6-Bisphosphate + Proton  (cytoplasm)
   Genes: Pfkfb3

26. Fructose 2 6 bisphosphate 2 phosphatase (FBP26_EXP_3), EC 3.1.3.46
   Beta-D-Fructofuranose 2,6-Bisphosphate + Water => D-Fructose 6-Phosphate + Orthophosphate  (cytoplasm)
   Genes: Pfkfb1

27. 6 phosphofructo 2 kinase (PFK26_EXP_4), EC 2.7.1.105
   Adenosine Triphosphate + D-Fructose 6-Phosphate => Adenosine Diphosphate + Beta-D-Fructofuranose 2,6-Bisphosphate + Proton  (cytoplasm)
   Genes: Pfkfb2

28. Fructose 2 6 bisphosphate 2 phosphatase (FBP26_EXP_4), EC 3.1.3.46
   Beta-D-Fructofuranose 2,6-Bisphosphate + Water => D-Fructose 6-Phosphate + Orthophosphate  (cytoplasm)
   Genes: Pfkfb3

29. UTP:D-fructose-6-phosphate 1-phosphotransferase EC:2.7.1.11 (r0191)
   D-Fructose 6-Phosphate + Uridine-5'-TrIphosphate => D-Fructose 1,6-Bisphosphate + Proton + Uridine Diphosphate  (cytoplasm)
   Genes: Pfkl

30. Fructose 2 6 bisphosphate 2 phosphatase (FBP26_EXP_5), EC 3.1.3.46
   Beta-D-Fructofuranose 2,6-Bisphosphate + Water => D-Fructose 6-Phosphate + Orthophosphate  (cytoplasm)
   Genes: Pfkfb2

31. Fructose 2 6 bisphosphate 2 phosphatase (FBP26_EXP_6), EC 3.1.3.46
   Beta-D-Fructofuranose 2,6-Bisphosphate + Water => D-Fructose 6-Phosphate + Orthophosphate  (cytoplasm)
   Genes: Fbp2

32. Hexokinase (D-mannose:ATP) (HEX4_EXP_2), EC 2.7.1.1, 2.7.1.7
   Adenosine Triphosphate + D-Mannose => Adenosine Diphosphate + Proton + D-Mannose 6-Phosphate  (cytoplasm)
   Genes: Gck

33. Hexokinase (D-mannose:ATP) (HEX4_EXP_3), EC 2.7.1.1, 2.7.1.7
   Adenosine Triphosphate + D-Mannose => Adenosine Diphosphate + Proton + D-Mannose 6-Phosphate  (cytoplasm)
   Genes: Hk2

34. Hexokinase (D-mannose:ATP) (HEX4_EXP_4), EC 2.7.1.1, 2.7.1.7
   Adenosine Triphosphate + D-Mannose => Adenosine Diphosphate + Proton + D-Mannose 6-Phosphate  (cytoplasm)
   Genes: Hk3

35. Hexokinase (D-mannose:ATP) (HEX4_EXP_5), EC 2.7.1.1, 2.7.1.7
   Adenosine Triphosphate + D-Mannose => Adenosine Diphosphate + Proton + D-Mannose 6-Phosphate  (cytoplasm)
   Genes: Hkdc1

36. Glycolysis / Glyconeogenesis EC:2.7.1.1 (r0360_EXP_1)
   Iinosine-5'-Triphosphate + D-Mannose => Proton + Inosine-5'-Diphosphate + D-Mannose 6-Phosphate  (cytoplasm)
   Genes: Hk1

37. Glycolysis / Glyconeogenesis EC:2.7.1.1 (r0360_EXP_2)
   Iinosine-5'-Triphosphate + D-Mannose => Proton + Inosine-5'-Diphosphate + D-Mannose 6-Phosphate  (cytoplasm)
   Genes: Hk2

38. Glycolysis / Glyconeogenesis EC:2.7.1.1 (r0360_EXP_3)
   Iinosine-5'-Triphosphate + D-Mannose => Proton + Inosine-5'-Diphosphate + D-Mannose 6-Phosphate  (cytoplasm)
   Genes: Hk3

39. Glycolysis / Glyconeogenesis EC:2.7.1.1 (r0361_EXP_1)
   Deoxyadenosine Triphosphate + D-Mannose => Deoxyadenosine Diphosphate + Proton + D-Mannose 6-Phosphate  (cytoplasm)
   Genes: Hk1

40. Glycolysis / Glyconeogenesis EC:2.7.1.1 (r0361_EXP_2)
   Deoxyadenosine Triphosphate + D-Mannose => Deoxyadenosine Diphosphate + Proton + D-Mannose 6-Phosphate  (cytoplasm)
   Genes: Hk2

41. Glycolysis / Glyconeogenesis EC:2.7.1.1 (r0361_EXP_3)
   Deoxyadenosine Triphosphate + D-Mannose => Deoxyadenosine Diphosphate + Proton + D-Mannose 6-Phosphate  (cytoplasm)
   Genes: Hk3

42. D Fructose 1 phosphate D glyceraldehyde 3 phosphate lyase (FBA2_EXP_1), EC 4.1.2.13
   D-Fructose 1-Phosphate => Dihydroxyacetone Phosphate + D-Glyceraldehyde  (cytoplasm)
   Genes: Aldoa

43. D Fructose 1 phosphate D glyceraldehyde 3 phosphate lyase (reversible) (FBA2_REV_EXP_1), EC 4.1.2.13
   Dihydroxyacetone Phosphate + D-Glyceraldehyde => D-Fructose 1-Phosphate  (cytoplasm)
   Genes: Aldoa

44. D Fructose 1 phosphate D glyceraldehyde 3 phosphate lyase (FBA2_EXP_2), EC 4.1.2.13
   D-Fructose 1-Phosphate => Dihydroxyacetone Phosphate + D-Glyceraldehyde  (cytoplasm)
   Genes: Aldob

45. D Fructose 1 phosphate D glyceraldehyde 3 phosphate lyase (reversible) (FBA2_REV_EXP_2), EC 4.1.2.13
   Dihydroxyacetone Phosphate + D-Glyceraldehyde => D-Fructose 1-Phosphate  (cytoplasm)
   Genes: Aldob

46. D Fructose 1 phosphate D glyceraldehyde 3 phosphate lyase (FBA2_EXP_3), EC 4.1.2.13
   D-Fructose 1-Phosphate => Dihydroxyacetone Phosphate + D-Glyceraldehyde  (cytoplasm)
   Genes: Aldoc

47. D Fructose 1 phosphate D glyceraldehyde 3 phosphate lyase (reversible) (FBA2_REV_EXP_3), EC 4.1.2.13
   Dihydroxyacetone Phosphate + D-Glyceraldehyde => D-Fructose 1-Phosphate  (cytoplasm)
   Genes: Aldoc

48. Triokinase (TRIOK), EC 2.7.1.28
   Adenosine Triphosphate + D-Glyceraldehyde => Adenosine Diphosphate + Glyceraldehyde 3-Phosphate + Proton  (cytoplasm)

49. Hexokinase (D-fructose:ATP) (HEX7_EXP_1), EC 2.7.1.1, 2.7.1.4
   Adenosine Triphosphate + D-Fructose => Adenosine Diphosphate + D-Fructose 6-Phosphate + Proton  (cytoplasm)
   Genes: Gck

50. Hexokinase (D-fructose:ATP) (HEX7_EXP_2), EC 2.7.1.1, 2.7.1.4
   Adenosine Triphosphate + D-Fructose => Adenosine Diphosphate + D-Fructose 6-Phosphate + Proton  (cytoplasm)
   Genes: Hk1

51. Hexokinase (D-fructose:ATP) (HEX7_EXP_3), EC 2.7.1.1, 2.7.1.4
   Adenosine Triphosphate + D-Fructose => Adenosine Diphosphate + D-Fructose 6-Phosphate + Proton  (cytoplasm)
   Genes: Hk3

52. Hexokinase (D-fructose:ATP) (HEX7_EXP_4), EC 2.7.1.1, 2.7.1.4
   Adenosine Triphosphate + D-Fructose => Adenosine Diphosphate + D-Fructose 6-Phosphate + Proton  (cytoplasm)
   Genes: Hk2

53. Hexokinase (D-fructose:ATP) (HEX7_EXP_5), EC 2.7.1.1, 2.7.1.4
   Adenosine Triphosphate + D-Fructose => Adenosine Diphosphate + D-Fructose 6-Phosphate + Proton  (cytoplasm)
   Genes: Hkdc1

54. Ketohexokinase (KHK), EC 2.7.1.3
   Adenosine Triphosphate + D-Fructose => Adenosine Diphosphate + D-Fructose 1-Phosphate + Proton  (cytoplasm)
   Genes: Khk

55. Aldehyde Reductase (RE1342C), EC 1.1.1.21
   Nicotinamide Adenine Dinucleotide + D-Sorbitol => D-Glucose + Proton + Nicotinamide Adenine Dinucleotide - Reduced  (cytoplasm)

56. Aldehyde Reductase (reversible) (RE1342C_REV), EC 1.1.1.21
   D-Glucose + Proton + Nicotinamide Adenine Dinucleotide - Reduced => Nicotinamide Adenine Dinucleotide + D-Sorbitol  (cytoplasm)

57. D sorbitol dehydrogenase  D fructose producing (SBTD_D2), EC 1.1.1.14, 1.1.1.15
   Nicotinamide Adenine Dinucleotide + D-Sorbitol => D-Fructose + Proton + Nicotinamide Adenine Dinucleotide - Reduced  (cytoplasm)
   Genes: Sord

58. Glycolysis / Glyconeogenesis EC:2.7.1.1 (r0357_EXP_1)
   D-Fructose + Iinosine-5'-Triphosphate => D-Fructose 6-Phosphate + Proton + Inosine-5'-Diphosphate  (cytoplasm)
   Genes: Hk1

59. Glycolysis / Glyconeogenesis EC:2.7.1.1 (r0357_EXP_2)
   D-Fructose + Iinosine-5'-Triphosphate => D-Fructose 6-Phosphate + Proton + Inosine-5'-Diphosphate  (cytoplasm)
   Genes: Hk2

60. Glycolysis / Glyconeogenesis EC:2.7.1.1 (r0357_EXP_3)
   D-Fructose + Iinosine-5'-Triphosphate => D-Fructose 6-Phosphate + Proton + Inosine-5'-Diphosphate  (cytoplasm)
   Genes: Hk3

61. Glycolysis / Glyconeogenesis EC:2.7.1.1 (r0358_EXP_1)
   Deoxyadenosine Triphosphate + D-Fructose => Deoxyadenosine Diphosphate + D-Fructose 6-Phosphate + Proton  (cytoplasm)
   Genes: Hk1

62. Glycolysis / Glyconeogenesis EC:2.7.1.1 (r0358_EXP_2)
   Deoxyadenosine Triphosphate + D-Fructose => Deoxyadenosine Diphosphate + D-Fructose 6-Phosphate + Proton  (cytoplasm)
   Genes: Hk2

63. Glycolysis / Glyconeogenesis EC:2.7.1.1 (r0358_EXP_3)
   Deoxyadenosine Triphosphate + D-Fructose => Deoxyadenosine Diphosphate + D-Fructose 6-Phosphate + Proton  (cytoplasm)
   Genes: Hk3

64. D sorbitol reductase (SBTR_EXP_1), EC 1.1.1.19, 1.1.1.2, 1.1.1.21, 1.1.1.72
   D-Glucose + Proton + Nicotinamide Adenine Dinucleotide Phosphate - Reduced => Nicotinamide Adenine Dinucleotide Phosphate + D-Sorbitol  (cytoplasm)
   Genes: Akr7a5

65. D sorbitol reductase (SBTR_EXP_2), EC 1.1.1.19, 1.1.1.2, 1.1.1.21, 1.1.1.72
   D-Glucose + Proton + Nicotinamide Adenine Dinucleotide Phosphate - Reduced => Nicotinamide Adenine Dinucleotide Phosphate + D-Sorbitol  (cytoplasm)
   Genes: Akr1a1

66. D sorbitol reductase (SBTR_EXP_3), EC 1.1.1.19, 1.1.1.2, 1.1.1.21, 1.1.1.72
   D-Glucose + Proton + Nicotinamide Adenine Dinucleotide Phosphate - Reduced => Nicotinamide Adenine Dinucleotide Phosphate + D-Sorbitol  (cytoplasm)
   Genes: Akr1b1